Path2Models BMID000000142257: Pyrimidine metabolism
Organism: Alteromonas macleodii AltDE1
70 reactions and 46 genes.
The model assigns no subsystems; reactions are grouped by the KEGG pathway of their KEGG reaction, so a group may be only a fragment of its pathway. Arrows are two-way because the pipeline did not curate directions.

- UDP + ADP <-> ATP + UMP(2-) in the intracellular. ATP:UMP phosphotransferase (EC 2.7.4.14, 2.7.4.22, 2.7.4.25, 2.7.4.4), encoded by amad1_04840 or amad1_11125.
- uracil + 5-phosphoribosyl diphosphate <-> diphosphate(3-) + UMP(2-) in the intracellular. UMP:diphosphate phospho-alpha-D-ribosyltransferase (EC 2.4.2.9), encoded by amad1_14280.
- orotate + 5-phosphoribosyl diphosphate <-> diphosphate(3-) + orotidine 5'-phosphate(3-) in the intracellular. Orotidine-5'-phosphate:diphosphate phospho-alpha-D-ribosyl-transferase (EC 2.4.2.10), encoded by amad1_20110.
- H(+) + orotidine 5'-phosphate(3-) <-> CO(2) + UMP(2-) in the intracellular. orotidine-5'-phosphate carboxy-lyase (UMP-forming) (EC 4.1.1.23), encoded by amad1_11095.
- H(+) + ADP + UMP(2-) <-> uridine + ATP in the intracellular. ATP:uridine 5'-phosphotransferase (EC 2.7.1.48), encoded by amad1_17440.
- 2 H(+) + UDP + UMP(2-) <-> UTP (3-) + uridine in the intracellular. UTP:uridine 5'-phosphotransferase (EC 2.7.1.48), encoded by amad1_17440.
- H(+) + uridine + GTP <-> H(+) + GDP(2-) + UMP(2-) in the intracellular. GTP:uridine 5'-phosphotransferase (EC 2.7.1.48), encoded by amad1_17440.
- H(+) + cytidine + GTP <-> H(+) + GDP(2-) + CMP in the intracellular. GTP:cytidine 5'-phosphotransferase (EC 2.7.1.-, 2.7.1.48), encoded by amad1_17440.
- 2 H(+) + UMP(2-) + IDP <-> uridine + ITP(3-) in the intracellular. ITP:uridine 5'-phosphotransferase (EC 2.7.1.48), encoded by amad1_17440.
- 2 H(+) + CMP + IDP <-> cytidine + ITP(3-) in the intracellular. ITP:cytidine 5'-phosphotransferase (EC 2.7.1.48), encoded by amad1_17440.
- H(+) + CMP + ADP <-> ATP + cytidine in the intracellular. ATP:cytidine 5'-phosphotransferase (EC 2.7.1.-, 2.7.1.48, 2.7.1.76), encoded by amad1_17440.
- 2 H(+) + UDP + CMP <-> UTP (3-) + cytidine in the intracellular. UTP:cytidine 5'-phosphotransferase (EC 2.7.1.48), encoded by amad1_17440.
- H(+) + CMP + dADP <-> dATP + cytidine in the intracellular. dATP:cytidine 5'-phosphotransferase (EC 2.7.1.48), encoded by amad1_17440.
- 2 H(+) + CMP + dGDP <-> cytidine + dGTP(3-) in the intracellular. dGTP:cytidine 5'-phosphotransferase (EC 2.7.1.48), encoded by amad1_17440.
- 2 H(+) + dTDP + CMP <-> cytidine + dTTP(3-) in the intracellular. dTTP:cytidine 5'-phosphotransferase (EC 2.7.1.48), encoded by amad1_17440.
- 2 H(+) + CMP + dCDP <-> cytidine + dCTP(3-) in the intracellular. dCTP:cytidine 5'-phosphotransferase (EC 2.7.1.48), encoded by amad1_17440.
- 2 H(+) + CMP + dUDP <-> cytidine + dUTP(3-) in the intracellular. dUTP:cytidine 5'-phosphotransferase (EC 2.7.1.48), encoded by amad1_17440.
- H2O + CMP <-> cytidine + phosphate in the intracellular. Cytidine-5'-monophosphate phosphohydrolase (EC 3.1.3.1, 3.1.3.2, 3.1.3.5), encoded by amad1_11655 or amad1_11710.
- H(+) + H2O + cytidine <-> NH4(+) + uridine in the intracellular. Cytidine aminohydrolase (EC 3.5.4.5), encoded by amad1_10160.
- H(+) + H2O + CTP(3-) <-> UTP (3-) + NH4(+) in the intracellular. CTP aminohydrolase (EC 3.5.4.13), encoded by amad1_12490.
- 2 H(+) + CTP(3-) + ADP + phosphate <-> UTP (3-) + NH4(+) + ATP in the intracellular. UTP:ammonia ligase (ADP-forming) (EC 6.3.4.2), encoded by amad1_04585.
- H(+) + H2O + dCTP(3-) <-> NH4(+) + dUTP(3-) in the intracellular. dCTP aminohydrolase (EC 3.5.4.13, 3.5.4.14), encoded by amad1_12490.
- 2 H(+) + dUDP + UMP(2-) <-> uridine + dUTP(3-) in the intracellular. dUTP:uridine 5'-phosphotransferase (EC 2.7.1.48), encoded by amad1_17440.
- H(+) + ATP + dUDP <-> dUTP(3-) + ADP in the intracellular. ATP:dUDP phosphotransferase (EC 2.7.4.6), encoded by amad1_13770.
- H2O + dUTP(3-) <-> H(+) + diphosphate(3-) + dUMP in the intracellular. dUTP nucleotidohydrolase (EC 3.6.1.19, 3.6.1.23), encoded by amad1_04525.
- dUDP + ADP <-> dUMP + ATP in the intracellular. ATP:dUMP phosphotransferase (EC 2.7.4.14, 2.7.4.22, 2.7.4.25, 2.7.4.4, 2.7.4.9, 2.7.4.-), encoded by amad1_09125.
- H(+) + dUMP + ADP <-> ATP + 2'-deoxyuridine in the intracellular. ATP:deoxyuridine 5'-phosphotransferase (EC 2.7.1.21, 2.7.1.76), encoded by amad1_14265.
- H(+) + H2O + 2'-deoxycytidine <-> NH4(+) + 2'-deoxyuridine in the intracellular. Deoxycytidine aminohydrolase (EC 3.5.4.14, 3.5.4.5), encoded by amad1_10160.
- H(+) + H2O + (Z)-3-aminoacrylate <-> NH4(+) + 3-oxopropanoate in the intracellular. R09983 (EC 3.5.1.-), encoded by amad1_17285.
- H(+) + 3-oxopropanoate + NADPH <-> NADP(+) + 3-hydroxypropanoate in the intracellular. 3-hydroxypropionate:NADP+ oxidoreductase (EC 1.1.1.-, 1.1.1.298), encoded by amad1_17280.
- H(+) + thioredoxin disulfide + NADPH <-> thioredoxin + NADP(+) in the intracellular. NADPH:oxidized-thioredoxin oxidoreductase (EC 1.6.4.5, 1.8.1.9), encoded by amad1_09680.
- thioredoxin + UDP <-> thioredoxin disulfide + H2O + dUDP in the intracellular. 2'-Deoxyuridine 5'-diphosphate:oxidized-thioredoxin 2'-oxidoreductase (EC 1.17.4.1), encoded by amad1_11155 or amad1_11160.
- thioredoxin + CDP <-> thioredoxin disulfide + H2O + dCDP in the intracellular. 2'-Deoxycytidine diphosphate:oxidized-thioredoxin 2'-oxidoreductase (EC 1.17.4.1), encoded by amad1_11155 or amad1_11160.
- 2 H(+) + dCDP + UMP(2-) <-> uridine + dCTP(3-) in the intracellular. dCTP:uridine 5'-phosphotransferase (EC 2.7.1.48), encoded by amad1_17440.
- H(+) + ATP + dCDP <-> dCTP(3-) + ADP in the intracellular. ATP:dCDP phosphotransferase (EC 2.7.4.6), encoded by amad1_13770.
- diphosphate(3-) + DNA <-> dCTP(3-) + DNA in the intracellular. Deoxycytidine triphosphate:DNA deoxynucleotidyltransferase (DNA-directed) (EC 2.7.7.7), encoded by amad1_00015 or amad1_00075 or amad1_04900 or amad1_05810 or amad1_08960 or amad1_09130 or amad1_09775 or amad1_15995 or amad1_17470 or amad1_19400.
- diphosphate(3-) + DNA <-> dTTP(3-) + DNA in the intracellular. deoxythymidine triphosphate:DNA deoxynucleotidyltransferase (DNA-directed) (EC 2.7.7.7), encoded by amad1_00015 or amad1_00075 or amad1_04900 or amad1_05810 or amad1_08960 or amad1_09130 or amad1_09775 or amad1_15995 or amad1_17470 or amad1_19400.
- 2 H(+) + dTDP + UMP(2-) <-> uridine + dTTP(3-) in the intracellular. dTTP:uridine 5'-phosphotransferase (EC 2.7.1.48), encoded by amad1_17440.
- H(+) + dTDP + ATP <-> dTTP(3-) + ADP in the intracellular. ATP:dTDP phosphotransferase (EC 2.7.4.6), encoded by amad1_13770.
- H(+) + dADP + UMP(2-) <-> dATP + uridine in the intracellular. dATP:uridine 5'-phosphotransferase (EC 2.7.1.48), encoded by amad1_17440.
- 2 H(+) + dGDP + UMP(2-) <-> uridine + dGTP(3-) in the intracellular. dGTP:uridine 5'-phosphotransferase (EC 2.7.1.48), encoded by amad1_17440.
- H2O + UMP(2-) <-> uridine + phosphate in the intracellular. Uridine 5'-monophosphate phosphohydrolase (EC 3.1.3.1, 3.1.3.2, 3.1.3.25, 3.1.3.31, 3.1.3.5, 3.1.4.16), encoded by amad1_11655 or amad1_11710.
- dCDP + ADP <-> dCMP(2-) + ATP in the intracellular. ATP:dCMP phosphotransferase (EC 2.7.4.14, 2.7.4.25, 2.7.4.-), encoded by amad1_11125.
- H2O + dCMP(2-) <-> 2'-deoxycytidine + phosphate in the intracellular. 2'-Deoxycytidine 5'-monophosphate phosphohydrolase (EC 3.1.3.-, 3.1.3.5), encoded by amad1_11655 or amad1_11710.
- H2O + dCDP <-> H(+) + dCMP(2-) + phosphate in the intracellular. dCDP nucleotidohydrolase (EC 3.6.1.12, 3.6.1.15, 3.6.1.19, 3.6.1.6, 3.6.1.9), encoded by amad1_11125.
- (6R)-5,10-methylenetetrahydrofolate + dUMP <-> dTMP + dihydrofolate(2-) in the intracellular. 5,10-Methylenetetrahydrofolate:dUMP C-methyltransferase (EC 2.1.1.45), encoded by amad1_03090.
- dTDP + ADP <-> dTMP + ATP in the intracellular. ATP:dTMP phosphotransferase (EC 2.7.4.12, 2.7.4.9), encoded by amad1_09125.
- H2O + dTMP <-> thymidine + phosphate in the intracellular. Thymidylate 5'-phosphohydrolase (EC 3.1.3.35, 3.1.3.5), encoded by amad1_11655 or amad1_11710.
- H(+) + dTMP + ADP <-> ATP + thymidine in the intracellular. ATP:thymidine 5'-phosphotransferase (EC 2.7.1.21), encoded by amad1_14265.
- diphosphate(3-) + A 3'-phosphopolynucleotide <-> UTP (3-) + A 3'-phosphopolynucleotide in the intracellular. UTP:RNA uridylyltransferase (EC 2.7.7.48, 2.7.7.52, 2.7.7.6), encoded by amad1_00710 or amad1_17885 or amad1_18530 or amad1_18535.
- UDP + A 3'-phosphopolynucleotide <-> A 3'-phosphopolynucleotide + phosphate in the intracellular. polyribonucleotide:phosphate uridylyltransferase (EC 2.7.7.8), encoded by amad1_09940.
- A 3'-phosphopolynucleotide + CTP(3-) <-> diphosphate(3-) + A 3'-phosphopolynucleotide in the intracellular. CTP:RNA cytidylyltransferase (DNA-directed) (EC 2.7.7.48, 2.7.7.6), encoded by amad1_00710 or amad1_17885 or amad1_18530 or amad1_18535.
- CDP + A 3'-phosphopolynucleotide <-> A 3'-phosphopolynucleotide + phosphate in the intracellular. polyribonucleotide:phosphate cytidylyltransferase (EC 2.7.7.8), encoded by amad1_09940.
- H(+) + diphosphate(3-) + UMP(2-) <-> UTP (3-) + H2O in the intracellular. Uridine triphosphate pyrophosphohydrolase (EC 3.1.3.31, 3.1.4.1, 3.6.1.19, 3.6.1.23, 3.6.1.8, 3.6.1.9), encoded by amad1_03755 or amad1_04525.
- H(+) + UDP + ATP <-> UTP (3-) + ADP in the intracellular. ATP:UDP phosphotransferase (EC 2.7.4.6), encoded by amad1_13770.
- 2 H(+) + CTP(3-) + ADP + L-glutamate + phosphate <-> UTP (3-) + H2O + ATP + L-glutamine zwitterion in the intracellular. UTP:L-glutamine amido-ligase (ADP-forming) (EC 6.3.4.2), encoded by amad1_04585.
- H2O + 2 ATP + L-glutamine zwitterion + bicarbonate <-> 2 H(+) + carbamoyl phosphate(2-) + 2 ADP + L-glutamate + phosphate in the intracellular. hydrogen-carbonate:L-glutamine amido-ligase (ADP-forming, carbamate-phosphorylating) (EC 6.3.5.5), encoded by amad1_07535 or amad1_07540.
- H(+) + N-carbamoyl-L-aspartate(2-) + phosphate <-> carbamoyl phosphate(2-) + L-aspartate(1-) in the intracellular. carbamoyl-phosphate:L-aspartate carbamoyltransferase (EC 2.1.3.2), encoded by amad1_02185.
- H2O + CTP(3-) <-> H(+) + diphosphate(3-) + CMP in the intracellular. CTP diphosphohydrolase (diphosphate-forming) (EC 3.6.1.-, 3.6.1.19, 3.6.1.8), encoded by amad1_03755.
- H2O + UDP-D-glucose(2-) <-> 2 H(+) + UMP(2-) + alpha-D-glucose 1-phosphate(2-) in the intracellular. UDP-glucose glucophosphohydrolase (EC 3.6.1.45, 3.6.1.8, 3.6.1.9), encoded by amad1_03755.
- orotate + succinate(2-) <-> (S)-dihydroorotate + fumarate(2-) in the intracellular. (S)-dihydroorotate:fumarate oxidoreductase (EC 1.3.98.1), encoded by amad1_10750.
- H2O + (S)-dihydroorotate <-> H(+) + N-carbamoyl-L-aspartate(2-) in the intracellular. (S)-dihydroorotate amidohydrolase (EC 3.5.2.3), encoded by amad1_18610.
- orotate + a quinol <-> a quinone + (S)-dihydroorotate in the intracellular. (S)-dihydroorotate:quinone oxidoreductase (EC 1.3.5.2), encoded by amad1_10750.
- H(+) + NADH(2-) + orotate <-> (S)-dihydroorotate + NAD(+) in the intracellular. (S)-dihydroorotate:NAD+ oxidoreductase (EC 1.3.1.14, 1.3.3.2, 1.3.99.11), encoded by amad1_10750.
- H(+) + CDP + ATP <-> CTP(3-) + ADP in the intracellular. ATP:CDP phosphotransferase (EC 2.7.4.3, 2.7.4.6), encoded by amad1_13770.
- CDP + ADP <-> ATP + CMP in the intracellular. ATP:CMP phosphotransferase (EC 2.7.4.14, 2.7.4.25, 2.7.4.3), encoded by amad1_11125.
- H(+) + (Z)-3-ureidoacrylate peracid + flavin mononucleotide <-> uracil + FMNH2 + dioxygen in the intracellular. uracil,FMNH2:oxygen oxidoreductase (uracil hydroxylating, ring-opening) (EC 1.14.99.46), encoded by amad1_17275 or amad1_17300.
- H2O + (Z)-3-ureidoacrylate peracid <-> H(+) + (Z)-3-aminoperacrylic acid + carbamate in the intracellular. (Z)-3-ureidoacrylate-peracid amidohydrolase (EC 3.5.1.-, 3.5.1.110), encoded by amad1_17295.
- (Z)-3-aminoperacrylic acid <-> (Z)-3-aminoacrylate in the intracellular. R09982, encoded by amad1_17290.
- H2O + (Z)-3-ureidoacrylate <-> H(+) + (Z)-3-aminoacrylate + carbamate in the intracellular. Ureidoacrylate amidohydrolase (EC 3.5.1.110), encoded by amad1_17295.

Genes: amad1_11155, amad1_11160, amad1_04840, amad1_11125, amad1_07535, amad1_07540, amad1_02185, amad1_18610, amad1_10750, amad1_20110, amad1_09940, amad1_00710, amad1_17885, amad1_18530, amad1_18535, amad1_13770, amad1_12490, amad1_04585, amad1_14280, amad1_17440, amad1_11655, amad1_11710, amad1_10160, amad1_09680, amad1_00015, amad1_00075, amad1_04900, amad1_05810, amad1_08960, amad1_09130, amad1_09775, amad1_15995, amad1_17470, amad1_19400, amad1_09125, amad1_14265, amad1_03090, amad1_11095, amad1_03755, amad1_04525, amad1_17275, amad1_17300, amad1_17295, amad1_17290, amad1_17285, amad1_17280